iDT1294Photo (wasd-2025/PNSB): Folate Metabolism
Organism: an organism or community that the file does not name
16 reactions and 16 genes.
The model file names no subsystems; reactions are grouped by the subsystem or pathway that their identifiers have in BiGG, VMH, KEGG or MetaCyc, so a group may be only a fragment of its pathway.

1. 2-amino-4-hydroxy-6-hydroxymethyldihydropteridine diphosphokinase (HPPK)
   2 Amino 4 hydroxy 6 hydroxymethyl 7 8 dihydropteridine + ATP <-> H+ + AMP + 2 Amino 4 hydroxy 6 hydroxymethyl 7 8 dihydropteridine diphosphate  (unknown)
   Genes: RPE_RS09245

2. Dihydropteroate synthase (FOLD3), EC 2.5.1.15
   4-Aminobenzoate + 2 Amino 4 hydroxy 6 hydroxymethyl 7 8 dihydropteridine diphosphate -> Dihydropteroate + Diphosphate  (unknown)
   Genes: RPE_RS09350

3. Glycolaldehyde dehydrogenase (GCALDD), EC 1.2.1.21
   Glycolaldehyde + H2O + NAD+ -> Glycolate + NADH + 2 H+  (unknown)
   Genes: RPE_RS19460

4. Alkaline phosphatase  Dihydroneopterin (AKP1), EC 3.1.3.1
   3 H2O + 2-Amino-4-hydroxy-6-(erythro-1,2,3-trihydroxypropyl)dihydropteridine triphosphate -> 3 Phosphate + Dihydroneopterin + 2 H+  (unknown)
   Genes: RPE_RS00160

5. Folate reductase (FOLR2), EC 1.5.1.3
   NADPH + Folate -> 7,8-Dihydrofolate + NADP+  (unknown)
   Genes: RPE_RS10920

6. Glycine Cleavage System (GLYCL), EC 1.4.4.2, 1.8.1.4, 2.1.2.10
   5,6,7,8-Tetrahydrofolate + NAD+ + Glycine -> 5,10-Methylenetetrahydrofolate + CO2 + NADH + Ammonium  (unknown)
   Genes: RPE_RS08020 and RPE_RS07645 and RPE_RS08025

7. Methylenetetrahydrofolate dehydrogenase (NADP) (MTHFD), EC 1.5.1.5
   5,10-Methylenetetrahydrofolate + NADP+ <-> 5,10-Methenyltetrahydrofolate + NADPH  (unknown)
   Genes: RPE_RS00225

8. Methenyltetrahydrofolate cyclohydrolase (MTHFC), EC 1.5.1.15, 3.5.4.9
   H2O + 5,10-Methenyltetrahydrofolate <-> H+ + 10-Formyltetrahydrofolate  (unknown)
   Genes: RPE_RS00210

9. Formyltetrahydrofolate deformylase (FTHFD), EC 3.5.1.10
   H2O + 10-Formyltetrahydrofolate -> 5,6,7,8-Tetrahydrofolate + H+ + Formate  (unknown)
   Genes: RPE_RS21080

10. TetrahydrofolateL glutamate gamma ligase  ADP forming (THFGLUS), EC 6.3.2.17
   5,6,7,8-Tetrahydrofolate + L-Glutamate + ATP <-> Phosphate + ADP + H+ + Tetrahydrofolyl Glu 2  (unknown)
   Genes: RPE_RS00560 or RPE_RS02295

11. Aminomethyltransferase (FOMETRi), EC 2.1.2.10
   H+ + 5-Formyltetrahydrofolate <-> H2O + 5,10-Methenyltetrahydrofolate  (unknown)
   Genes: RPE_RS08030

12. Tetrahydrofolate aminomethyltransferase (THFAT), EC 2.1.2.10
   H2O + 5,10-Methenyltetrahydrofolate -> H+ + 5-Formyltetrahydrofolate  (unknown)
   Genes: RPE_RS08030

13. 5 formethyltetrahydrofolate cyclo ligase (FTHFCL), EC 6.3.3.2
   ATP + 5-Formyltetrahydrofolate -> Phosphate + ADP + 5,10-Methenyltetrahydrofolate  (unknown)
   Genes: RPE_RS23860

14. Methylenetetrahydrofolate dehydrogenase  NAD (MTHFD2i), EC 1.5.1.15
   5,10-Methylenetetrahydrofolate + NAD+ -> NADH + 5,10-Methenyltetrahydrofolate  (unknown)
   Genes: RPE_RS00225

15. 5,10-methylenetetrahydrofolate reductase (NADH) (MTHFR2), EC 1.5.1.20
   5,10-Methylenetetrahydrofolate + NADH + 2 H+ -> NAD+ + 5-Methyltetrahydrofolate  (unknown)
   Genes: RPE_RS18865

16. 5,10-methylenetetrahydrofolate reductase (NADH) (MTHFR2_1), EC 1.5.1.20
   5,10-Methylenetetrahydrofolate + NADH + H+ -> NAD+ + 5-Methyltetrahydrofolate  (unknown)